Lactobacillus rhamnosus LOCK900 (Tjmoutinho/Lactobacillus): Alanine, aspartate and glutamate metabolism
Organism: Lacticaseibacillus rhamnosus
12 reactions and 13 genes.
The model file names no subsystems; reactions are grouped by the subsystem or pathway that their identifiers have in BiGG, VMH, KEGG or MetaCyc, so a group may be only a fragment of its pathway.

- H2O + NADP + 4-Oxobutanoate -> NADPH + Succinate + 2 H+ in the cytosol. Succinate-semialdehyde:NADP+ oxidoreductase (EC 1.2.1.16, 1.2.1.79), encoded by 1316933_._3_._peg_._2203.
- H2O + N-Acetyl-L-aspartate <-> Acetate + L-Aspartate in the cytosol. N-Acetyl-L-aspartate amidohydrolase (EC 3.5.1.15), encoded by 1316933_._3_._peg_._2697.
- 2-Oxoglutarate + L-Aspartate <-> L-Glutamate + Oxaloacetate in the cytosol. L-Aspartate:2-oxoglutarate aminotransferase (EC 2.6.1.1), encoded by 1316933_._3_._peg_._1431 or 1316933_._3_._peg_._329.
- ATP + NH3 + L-Glutamate -> ADP + Phosphate + L-Glutamine + H+ in the cytosol. L-Glutamate:ammonia ligase (ADP-forming) (EC 6.3.1.2), encoded by 1316933_._3_._peg_._1605.
- NADP + 2 L-Glutamate <-> NADPH + 2-Oxoglutarate + L-Glutamine + H+ in the cytosol. L-Glutamate:NADP+ oxidoreductase (transaminating) (EC 1.4.1.13), encoded by 1316933_._3_._peg_._2463 and 1316933_._3_._peg_._2464.
- H2O + NADP + L-Glutamate <-> NADPH + NH3 + 2-Oxoglutarate + H+ in the cytosol. L-Glutamate:NADP+ oxidoreductase (deaminating) (EC 1.4.1.3, 1.4.1.4), encoded by 1316933_._3_._peg_._554.
- ATP + L-Aspartate + Citrulline <-> PPi + AMP + 2 H+ + L-Argininosuccinate in the cytosol. L-Citrulline:L-aspartate ligase (AMP-forming) (EC 6.3.4.5), encoded by 1316933_._3_._peg_._2751.
- L-Argininosuccinate <-> L-Arginine + Fumarate in the cytosol. 2-(Nomega-L-arginino)succinate arginine-lyase (fumarate-forming) (EC 4.3.2.1), encoded by 1316933_._3_._peg_._2752.
- L-Aspartate <-> NH3 + Fumarate in the cytosol. L-Aspartate ammonia-lyase (EC 3.5.1.38, 4.3.1.1), encoded by 1316933_._3_._peg_._2802.
- H2O + NAD + 4-Oxobutanoate -> NADH + Succinate + 2 H+ in the cytosol. Succinate-semialdehyde:NAD+ oxidoreductase (EC 1.2.1.16, 1.2.1.24), encoded by 1316933_._3_._peg_._2203.
- H2O + 2 ATP + CO2 + NH3 <-> 2 ADP + Phosphate + 3 H+ + Carbamoylphosphate in the cytosol. Carbon-dioxide:ammonia ligase (ADP-forming,carbamate-phosphorylating) (EC 6.3.4.16, 6.3.4.16-), encoded by 1316933_._3_._peg_._2485.
- H2O + L-Asparagine -> NH3 + L-Aspartate in the cytosol. L-Asparagine amidohydrolase (EC 3.5.1.1, 3.5.1.38), encoded by 1316933_._3_._peg_._2171.

Genes: 1316933_._3_._peg_._2203, 1316933_._3_._peg_._2752, 1316933_._3_._peg_._2697, 1316933_._3_._peg_._1605, 1316933_._3_._peg_._2485, 1316933_._3_._peg_._554, 1316933_._3_._peg_._1431, 1316933_._3_._peg_._329, 1316933_._3_._peg_._2751, 1316933_._3_._peg_._2463, 1316933_._3_._peg_._2464, 1316933_._3_._peg_._2171, 1316933_._3_._peg_._2802